Cardiolipin Biosynthesis CL(8:0/15:0/i-19:0/22:0) (SMP0231932)

Organism: Homo sapiens
Category: Metabolite Pathway / Metabolic

Description
Cardiolipin (CL) is an important component of the inner mitochondrial membrane where it constitutes about 20% of the total lipid composition. It is essential for the optimal function of numerous enzymes that are involved in mitochondrial energy metabolism (Wikipedia). Cardiolipin biosynthesis occurs mainly in the mitochondria, but there also exists an alternative synthesis route for CDP-diacylglycerol that takes place in the endoplasmic reticulum. This second route may supplement this pathway. All membrane-localized enzymes are coloured dark green in the image. First, dihydroxyacetone phosphate (or glycerone phosphate) from glycolysis is used by the cytosolic enzyme glycerol-3-phosphate dehydrogenase [NAD(+)] to synthesize sn-glycerol 3-phosphate. Second, the mitochondrial outer membrane enzyme glycerol-3-phosphate acyltransferase esterifies an acyl-group to the sn-1 position of sn-glycerol 3-phosphate to form 1-acyl-sn-glycerol 3-phosphate (lysophosphatidic acid or LPA). Third, the enzyme 1-acyl-sn-glycerol-3-phosphate acyltransferase converts LPA into phosphatidic acid (PA or 1,2-diacyl-sn-glycerol 3-phosphate) by esterifying an acyl-group to the sn-2 position of the glycerol backbone. PA is then transferred to the inner mitochondrial membrane to continue cardiolipin synthesis. Fourth, magnesium-dependent phosphatidate cytidylyltransferase catalyzes the conversion of PA into CDP-diacylglycerol. Fifth, CDP-diacylglycerol--glycerol-3-phosphate 3-phosphatidyltransferase synthesizes phosphatidylglycerophosphate (PGP). Sixth, phosphatidylglycerophosphatase and protein-tyrosine phosphatase dephosphorylates PGP to form phosphatidylglycerol (PG). Last, cardiolipin synthase catalyzes the synthesis of cardiolipin by transferring a phosphatidyl group from a second CDP-diacylglycerol to PG. It requires a divalent metal cation cofactor.

Proteins
Glycerol-3-phosphate dehydrogenase [NAD(+)], cytoplasmic (GPD1, P21695); 1-Acyl-sn-glycerol-3-phosphate acyltransferase epsilon (AGPAT5, Q9NUQ2); Phosphatidate cytidylyltransferase 2 (CDS2, O95674); CDP-diacylglycerol--glycerol-3-phosphate 3-phosphatidyltransferase, mitochondrial (PGS1, Q32NB8); Phosphatidylglycerophosphatase and protein-tyrosine phosphatase 1 (PTPMT1, Q8WUK0); Cardiolipin synthase (CRLS1, Q9UJA2); Glycerol-3-phosphate acyltransferase

Genes in the diagram
GPAM

Metabolites
Coenzyme A; Cytidine monophosphate; Cytidine triphosphate; Dihydroxyacetone phosphate; Glycerol 3-phosphate; Hydrogen Ion; LysoPA(8:0/0:0); NAD; NADH; Octanoyl-CoA; PA(8:0/15:0); Pentadecanoyl-CoA; PG(16:0/16:0); Phosphate; Pyrophosphate; Water

Reactions among these elements
1. Dihydroxyacetone phosphate + NADH => Glycerol 3-phosphate + NAD; enzyme: Glycerol-3-phosphate dehydrogenase [NAD(+)], cytoplasmic (GPD1)
2. Octanoyl-CoA + Glycerol 3-phosphate => Coenzyme A + LysoPA(8:0/0:0); enzyme: Glycerol-3-phosphate acyltransferase (GPAM)
3. LysoPA(8:0/0:0) + Pentadecanoyl-CoA => Coenzyme A + PA(8:0/15:0); enzyme: 1-Acyl-sn-glycerol-3-phosphate acyltransferase epsilon

References
PMID 24549054, PMID 7772607, PMID 14702039, PMID 17974005, PMID 15164054, PMID 10997877